A1 (SystemsBioinformatics/pub-data): map00500
Organism: an organism or community that the file does not name
9 reactions and 9 genes.

- GDP-D-mannose + H2O -> GMP C10H12N5O8P + 2 H+ + D-Mannose 1-phosphate in the cytosol. GDP-mannose phyrophosphatase (EC 3.6.1.-, 3.6.1.21), encoded by BP1194.
- D-Glucose 1-phosphate + H+ + UTP C9H11N2O15P3 -> Diphosphate + UDPglucose in the cytosol. UTP-glucose-1-phosphate uridylyltransferase (irreversible) (EC 2.7.7.64, 2.7.7.9), encoded by BP3403.
- D-Glucose 1-phosphate <-> D-Glucose 6-phosphate in the cytosol. Phosphoglucomutase (EC 5.4.2.2, 5.4.2.5, 5.4.2.8), encoded by BP2275.
- H2O + D-Glucose 6-phosphate -> Phosphate + D-Glucose in the cytosol. Glucose-6-phosphate phosphatase (EC 3.1.3.58, 3.1.3.9), encoded by BP2275.
- D-Glucose 6-phosphate <-> D-Fructose 6-phosphate in the cytosol. Glucose-6-phosphate isomerase (EC 5.3.1.9), encoded by BP3142.
- H2O + Alpha,alpha'-Trehalose 6-phosphate -> D-Glucose 6-phosphate + D-Glucose in the cytosol. Trehalose-6-phosphate hydrolase (EC 3.2.1.122, 3.2.1.93), encoded by BP1329.
- NAD+ + H2O -> AMP C10H12N5O7P + NMN C11H14N2O8P + 2 H+ in the cytosol. NAD diphosphatase (EC 3.6.1.22, 3.6.1.9), encoded by (BP3711) or (BP3560).
- Glycogen C6H10O5 -> Branching glycogen in the cytosol. 1,4-alpha-glucan branching enzyme (glycogen -> bglycogen) (EC 2.4.1.18), encoded by BP1328.
- Branching glycogen -> Glycogen C6H10O5 in the cytosol. Glycogen debranching enzyme (bglycogen -> glycogen) (EC 2.4.1.18), encoded by BP1327.

Genes: BP1194, BP1328, BP2275, BP3142, BP3403, BP1329, BP1327, BP3711, BP3560